Transport, Outer Membrane Porin in an organism or community that the file does not name
Subsystem of SRR9274620.asm1 (Gibbons-Lab/2021_microbiome_course_data), a genome-scale metabolic model of an organism or community that the file does not name. It holds 76 reactions and 2 genes.
The model file names no subsystems; reactions are grouped by the subsystem or pathway that their identifiers have in BiGG, VMH, KEGG or MetaCyc, so a group may be only a fragment of its pathway.

- (R)-Propane-1,2-diol [extracellular space] ⇌ (R)-Propane-1,2-diol [periplasm]. (R)-Propane-1,2-diol transport via diffusion (extracellular to periplasm), no gene assigned. MetaNetX MNXR94683.
- 3 AMP [extracellular space] ⇌ 3 AMP [periplasm]. 3AMP transport via diffusion (extracellular to periplasm), no gene assigned. MetaNetX MNXR94857.
- 3 CMP [extracellular space] ⇌ 3 CMP [periplasm]. 3CMP transport via diffusion (extracellular to periplasm), no gene assigned. MetaNetX MNXR94861.
- Guanosine 3 phosphate [extracellular space] ⇌ Guanosine 3 phosphate [periplasm]. 3GMP transport via diffusion (extracellular to periplasm), no gene assigned. MetaNetX MNXR94868.
- 3 UMP [extracellular space] ⇌ 3 UMP [periplasm]. 3UMP transport via diffusion (extracellular to periplasm), no gene assigned. MetaNetX MNXR94983.
- 5-Dehydro-D-gluconate [extracellular space] ⇌ 5-Dehydro-D-gluconate [periplasm]. 5-Dehydro-D-gluconate transport via diffusion (extracellular to periplasm), no gene assigned. MetaNetX MNXR95067.
- 4-Aminobutanoate [extracellular space] ⇌ 4-Aminobutanoate [periplasm]. 4-aminobutyrate transport via diffusion (extracellular to periplasm), no gene assigned. Rhea 35035, 35036; MetaNetX MNXR94993.
- N-Acetyl-D-glucosamine [extracellular space] ⇌ N-Acetyl-D-glucosamine [periplasm]. N-Acetyl-D-glucosamine transport via diffusion (extracellular to periplasm), no gene assigned. MetaNetX MNXR95252.
- Adenine [extracellular space] ⇌ Adenine [periplasm]. Adenine transport via diffusion (extracellular to periplasm), no gene assigned. MetaNetX MNXR95445.
- L-Alanine [extracellular space] ⇌ L-Alanine [periplasm]. L-alanine transport via diffusion (extracellular to periplasm), no gene assigned. MetaNetX MNXR95706.
- AMP [extracellular space] ⇌ AMP [periplasm]. AMP transport via diffusion (extracellular to periplasm), no gene assigned. MetaNetX MNXR95830.
- N-Acetyl-D-glucosamine(anhydrous)N-Acetylmuramic acid [extracellular space] ⇌ N-Acetyl-D-glucosamine(anhydrous)N-Acetylmuramic acid [periplasm]. GlcNAc-anhMurNAc transport via diffusion (extracellular to periplasm), no gene assigned. MetaNetX MNXR95839.
- L-Arginine [extracellular space] ⇌ L-Arginine [periplasm]. L-arginine transport via diffusion (extracellular to periplasm), no gene assigned. Rhea 32143, 32144; MetaNetX MNXR95951.
- Beta-Alanine [extracellular space] ⇌ Beta-Alanine [periplasm]. Beta-alanine transport via diffusion (extracellular to periplasm), no gene assigned. MetaNetX MNXR95682.
- Calcium [extracellular space] ⇌ Calcium [periplasm]. Calcium (Ca+2) transport via diffusion (extracellular to periplasm) (EC 3.6.3.8), no gene assigned. Rhea 29671, 29672; MetaNetX MNXR96436.
- Cadmium [extracellular space] ⇌ Cadmium [periplasm]. Cadmium (Cd+2) transport via diffusion (extracellular to periplasm), no gene assigned. Rhea 28707, 28708; MetaNetX MNXR96499.
- N,N'-diacetylchitobiose [extracellular space] ⇌ N,N'-diacetylchitobiose [periplasm]. Chitobiose transport via diffusion (extracellular to periplasm), no gene assigned. MetaNetX MNXR138171.
- Cellobiose [extracellular space] ⇌ Cellobiose [periplasm]. Cellobiose transport transport via diffusion extracellular to periplasm, no gene assigned. MetaNetX MNXR96760.
- CMP [extracellular space] ⇌ CMP [periplasm]. CMP transport via diffusion (extracellular to periplasm), no gene assigned. MetaNetX MNXR96806.
- Chloramphenicol [extracellular space] ⇌ Chloramphenicol [periplasm]. Chloramphenicol transport via diffusion (extracellular to periplasm), no gene assigned. Rhea 35287, 35288; MetaNetX MNXR96808.
- CO2 [extracellular space] ⇌ CO2 [periplasm]. CO2 transport via diffusion (extracellular to periplasm), spontaneous (no gene). MetaNetX MNXR96810.
- L-Carnitine [extracellular space] ⇌ L-Carnitine [periplasm]. L-carnitine transport via diffusion (extracellular to periplasm), no gene assigned. Rhea 34959, 34960; MetaNetX MNXR96906.
- D-Serine [extracellular space] ⇌ D-Serine [periplasm]. D-serine transport via diffusion (extracellular to periplasm), no gene assigned. Rhea 29455, 29456; MetaNetX MNXR97799.
- Ethanolamine [extracellular space] ⇌ Ethanolamine [periplasm]. Ethanolamine transport via diffusion (extracellular), no gene assigned. Rhea 32747, 32748; MetaNetX MNXR97974.
- Fe2+ [extracellular space] ⇌ Fe2+ [periplasm]. Iron (II) transport via diffusion (extracellular to periplasm), encoded by k141_37_337. Rhea 28486, 28487; MetaNetX MNXR99505.
- D-Glucose 1-phosphate [extracellular space] ⇌ D-Glucose 1-phosphate [periplasm]. D-glucose 1-phosphate transport via diffusion, no gene assigned. MetaNetX MNXR99849.
- Sn-Glycero-3-phosphocholine [extracellular space] ⇌ Sn-Glycero-3-phosphocholine [periplasm]. Glycero-3-phosphocholine transport via diffusion (extracellular to periplasm), no gene assigned. Rhea 32911, 32912; MetaNetX MNXR99874.
- Sn-Glycero-3-phosphoethanolamine [extracellular space] ⇌ Sn-Glycero-3-phosphoethanolamine [periplasm]. Glycero-3-phosphoethanolamine transport via diffusion (extracellular to periplasm), no gene assigned. MetaNetX MNXR99884.
- Sn-Glycero-3-phospho-1-inositol [extracellular space] ⇌ Sn-Glycero-3-phospho-1-inositol [periplasm]. Glycero-3-phospho-1-inositol transport via diffusion (extracellular to periplasm), no gene assigned. Rhea 32915, 32916; MetaNetX MNXR99888.
- D-Gluconate [extracellular space] ⇌ D-Gluconate [periplasm]. D-gluconate transport via diffusion (extracellular to periplasm), no gene assigned. MetaNetX MNXR100210.
- L-Glutamine [extracellular space] ⇌ L-Glutamine [periplasm]. L-glutamine transport via diffusion (extracellular to periplasm), no gene assigned. MetaNetX MNXR100259.
- Glycerol 2-phosphate [extracellular space] ⇌ Glycerol 2-phosphate [periplasm]. Glycerol-2-phosphate transport via diffusion (extracellular to periplasm), no gene assigned. MetaNetX MNXR100319.
- GMP [extracellular space] ⇌ GMP [periplasm]. GMP transport via diffusion (extracellular to periplasm), no gene assigned. MetaNetX MNXR100386.
- Guanosine [extracellular space] ⇌ Guanosine [periplasm]. Guanosine transport via diffusion (extracellular to periplasm), no gene assigned. MetaNetX MNXR100433.
- H2O [extracellular space] ⇌ H2O [periplasm]. H2O transport via diffusion (extracellular to periplasm), spontaneous (no gene). Rhea 29667, 29668; MetaNetX MNXR98641.
- L-Histidine [extracellular space] ⇌ L-Histidine [periplasm]. L-histidine transport via diffusion (extracellular to periplasm), no gene assigned. MetaNetX MNXR100649.
- Hexanoate (n-C6:0) [extracellular space] ⇌ Hexanoate (n-C6:0) [periplasm]. Hexanoate transport via diffusion (extracellular to periplasm), no gene assigned. MetaNetX MNXR100750.
- L-Idonate [extracellular space] ⇌ L-Idonate [periplasm]. L-idonate transport via diffusion (extracellular to periplasm), no gene assigned. MetaNetX MNXR100804.
- L-Isoleucine [extracellular space] ⇌ L-Isoleucine [periplasm]. L-isoleucine transport via diffusion (extracellular to periplasm), no gene assigned. MetaNetX MNXR100824.
- L-alanine-L-glutamate [extracellular space] ⇌ L-alanine-L-glutamate [periplasm]. L-alanyl-L-glutamate transport via diffusion (extracellular to periplasm), no gene assigned. Rhea 35135, 35136; MetaNetX MNXR101005.
- L-Leucine [extracellular space] ⇌ L-Leucine [periplasm]. L-leucine transport via diffusion (extracellular to periplasm), no gene assigned. MetaNetX MNXR101057.
- L-Lysine [extracellular space] ⇌ L-Lysine [periplasm]. L-lysine transport via diffusion (extracellular to periplasm), no gene assigned. MetaNetX MNXR101269.
- D-Mannose [extracellular space] ⇌ D-Mannose [periplasm]. D-mannose transport via diffusion (extracellular to periplasm), no gene assigned. MetaNetX MNXR101402.
- Methanol [extracellular space] ⇌ Methanol [periplasm]. Methanol transport via diffusion (extracellular to periplasm), spontaneous (no gene). Rhea 34871, 34872; MetaNetX MNXR101464.
- D-Methionine [extracellular space] ⇌ D-Methionine [periplasm]. D-methionine transport via diffusion (extracellular to periplasm), no gene assigned. Rhea 34911, 34912; MetaNetX MNXR101473.
- L-Methionine [extracellular space] ⇌ L-Methionine [periplasm]. L-methionine transport via diffusion (extracellular to periplasm), no gene assigned. MetaNetX MNXR101493.
- Magnesium [extracellular space] ⇌ Magnesium [periplasm]. Magnesium (Mg+2) transport via diffusion (extracellular to periplasm), no gene assigned. Rhea 29827, 29828; MetaNetX MNXR101507.
- S-Methyl-L-methionine [extracellular space] ⇌ S-Methyl-L-methionine [periplasm]. S-methyl-L-methionine transport via diffusion (extracellular to periplasm), no gene assigned. MetaNetX MNXR101659.
- Ammonium [extracellular space] ⇌ Ammonium [periplasm]. Ammonia transport via diffusion (extracellular to periplasm), spontaneous (no gene). Rhea 28747, 28748; MetaNetX MNXR101950.
- Nickel [extracellular space] ⇌ Nickel [periplasm]. Nickel transport via diffusion (extracellular to periplasm), no gene assigned. Rhea 29831, 29832; MetaNetX MNXR101958.
- Nitrite [extracellular space] ⇌ Nitrite [periplasm]. Nitrite transport via diffusion (extracellular to periplasm), no gene assigned. Rhea 28983, 28984; MetaNetX MNXR101912.
- Nitrate [extracellular space] ⇌ Nitrate [periplasm]. Nitrate transport via diffusion (extracellular to periplasm), no gene assigned. Rhea 34923, 34924; MetaNetX MNXR101992.
- O2 [extracellular space] ⇌ O2 [periplasm]. Oxygen transport via diffusion (extracellular to periplasm), spontaneous (no gene). MetaNetX MNXR102090.
- Ornithine [extracellular space] ⇌ Ornithine [periplasm]. Ornithine transport via diffusion (extracellular to periplasm), no gene assigned. MetaNetX MNXR102223.
- Phenylacetaldehyde [extracellular space] ⇌ Phenylacetaldehyde [periplasm]. Phenethylacetaldehyde transport via diffusion (extracellular to periplasm), no gene assigned. MetaNetX MNXR102312.
- Phenethylamine [extracellular space] ⇌ Phenethylamine [periplasm]. Phenethylamine transport via diffusion (extracellular to periplasm), no gene assigned. Rhea 29743, 29744; MetaNetX MNXR102462.
- Propionate (n-C3:0) [extracellular space] ⇌ Propionate (n-C3:0) [periplasm]. Propionate transport via diffusion, no gene assigned. MetaNetX MNXR103094.
- Phosphonate [extracellular space] ⇌ Phosphonate [periplasm]. Phosphonate transport via diffusion (extracellular to periplasm), no gene assigned. MetaNetX MNXR103151.
- L-Proline [extracellular space] ⇌ L-Proline [periplasm]. L-proline transport via diffusion (extracellular to periplasm), no gene assigned. MetaNetX MNXR103213.
- O-Phospho-L-serine [extracellular space] ⇌ O-Phospho-L-serine [periplasm]. Phospho-L-serine transport via diffusion (extracellular to periplasm), no gene assigned. MetaNetX MNXR103246.
- Putrescine [extracellular space] ⇌ Putrescine [periplasm]. Putrescine transport via diffusion (extracellular to periplasm), no gene assigned. MetaNetX MNXR103339.
- Alpha-D-Ribose 5-phosphate [extracellular space] ⇌ Alpha-D-Ribose 5-phosphate [periplasm]. Ribose 5-phosphate transport via diffusion (extracellular to periplasm), no gene assigned. MetaNetX MNXR103411.
- Raffinose [extracellular space] ⇌ Raffinose [periplasm]. Raffinose transport transport via diffusion extracellular to periplasm, no gene assigned. MetaNetX MNXR103418.
- Selenate [extracellular space] ⇌ Selenate [periplasm]. Selenate transport via diffusion (extracellular to periplasm), no gene assigned. Rhea 34887, 34888; MetaNetX MNXR104327.
- Shikimate [extracellular space] ⇌ Shikimate [periplasm]. Shikimate transport via diffusion (extracellular to periplasm), no gene assigned. MetaNetX MNXR104394.
- Selenite [extracellular space] ⇌ Selenite [periplasm]. Selenite transport via diffusion (extracellular to periplasm), no gene assigned. Rhea 34891, 34892; MetaNetX MNXR104325.
- Sulfate [extracellular space] ⇌ Sulfate [periplasm]. Sulfate transport via diffusion (extracellular to periplasm), no gene assigned. Rhea 34983, 34984; MetaNetX MNXR104469.
- Sucrose [extracellular space] ⇌ Sucrose [periplasm]. Sucrose transport transport via diffusion (extracellular to periplasm), no gene assigned. MetaNetX MNXR104641.
- Sucrose [periplasm] → Sucrose [cytosol]. Sucrose transport via permease, encoded by k141_34_99. MetaNetX MNXR104641.
- L-Threonine O-3-phosphate [extracellular space] ⇌ L-Threonine O-3-phosphate [periplasm]. Phospho-L-threonine transport via diffusion (extracellular to periplasm), no gene assigned. MetaNetX MNXR104845.
- Trehalose [extracellular space] ⇌ Trehalose [periplasm]. Trehalose transport via diffusion (extracellular to periplasm), no gene assigned. Rhea 17629, 17630; MetaNetX MNXR104933.
- UMP [extracellular space] ⇌ UMP [periplasm]. UMP transport via diffusion (extracellular to periplasm), no gene assigned. Rhea 27926, 27927; MetaNetX MNXR105127.
- Uracil [extracellular space] ⇌ Uracil [periplasm]. Uracil transport via diffusion (extracellular to periplasm), no gene assigned. Rhea 27318, 27319; MetaNetX MNXR105147.
- L-Valine [extracellular space] ⇌ L-Valine [periplasm]. L-valine transport via diffusion (extracellular to periplasm), no gene assigned. Rhea 29703, 29704; MetaNetX MNXR105190.
- Xanthine [extracellular space] ⇌ Xanthine [periplasm]. Xanthine transport via diffusion (extracellular to periplasm), no gene assigned. MetaNetX MNXR105226.
- D-Xylose [extracellular space] ⇌ D-Xylose [periplasm]. D-xylose transport via diffusion (extracellular to periplasm), no gene assigned. MetaNetX MNXR105270.

Genes: k141_37_337, k141_34_99